One subsystem of Methylococcus_capsulatus_str._Bath_SEED_model (yw595/SEED), a genome-scale metabolic model of Methylococcus capsulatus str. Bath: 12 reactions and 9 genes.

1. 3-Isopropylmalate:NAD+ oxidoreductase, EC 1.1.1.85
   NAD + 3-Isopropylmalate <=> NADH + H+ + 2-isopropyl-3-oxosuccinate  (cytosol)
   Genes: peg.29

2. (R)-2,3-Dihydroxy-3-methylpentanoate:NADP+ oxidoreductase, EC 1.1.1.86
   NADP + 2,3-Dihydroxy-3-methylvalerate <=> NADPH + H+ + (R)-3-Hydroxy-3-methyl-2-oxopentanoate  (cytosol)
   Genes: peg.2215

3. (S)-2-Aceto-2-hydroxybutanoate:NADP+ oxidoreductase (isomerizing), EC 1.1.1.86
   2-Aceto-2-hydroxybutanoate <=> (R)-3-Hydroxy-3-methyl-2-oxopentanoate  (cytosol)
   Genes: peg.2215

4. 2-Acetolactate methylmutase, EC 5.4.99.3
   ALCTT <=> 2-Oxo-3-hydroxyisovalerate  (cytosol)
   Genes: peg.2215

5. (R)-2,3-Dihydroxy-3-methylbutanoate:NADP+ oxidoreductase, EC 1.1.1.86
   NADP + 2,3-Dihydroxy-isovalerate <=> NADPH + H+ + 2-Oxo-3-hydroxyisovalerate  (cytosol)
   Genes: peg.2215

6. L-threonine ammonia-lyase, EC 4.3.1.19
   L-Threonine => NH3 + 2-Oxobutyrate  (cytosol)
   Genes: peg.724

7. (S)-2-Aceto-2-hydroxybutanoate pyruvate-lyase (carboxylating), EC 2.2.1.6
   2-Oxobutyrate + 2-Hydroxyethyl-ThPP <=> TPP + 2-Aceto-2-hydroxybutanoate  (cytosol)
   Genes: peg.2213 and peg.2214

8. 3-Isopropylmalate hydro-lyase, EC 4.2.1.33
   3-Isopropylmalate <=> H2O + 2-Isopropylmaleate  (cytosol)
   Genes: peg.30 and peg.31

9. 2-Isopropylmalate hydro-lyase, EC 4.2.1.33
   2-Isopropylmalate <=> H2O + 2-Isopropylmaleate  (cytosol)
   Genes: peg.30 and peg.31

10. 2,3-Dihydroxy-3-methylbutanoate hydro-lyase, EC 4.2.1.9
   2,3-Dihydroxy-isovalerate => H2O + 3-Methyl-2-oxobutanoate  (cytosol)
   Genes: peg.47

11. 3-Carboxy-3-hydroxy-4-methylpentanoate 3-methyl-2-oxobutanoate-lyase, EC 4.1.3.12
   H2O + Acetyl-CoA + 3-Methyl-2-oxobutanoate => CoA + H+ + 2-Isopropylmalate  (cytosol)
   Genes: peg.2217

12. (R)-2,3-Dihydroxy-3-methylpentanoate hydro-lyase, EC 4.2.1.9
   2,3-Dihydroxy-3-methylvalerate => H2O + 3MOP  (cytosol)
   Genes: peg.47

Subsystem: Branched-Chain Amino Acid Biosynthesis